Biosynthesis of nucleotide sugars - Prescottella defluvii
KEGG pathway pdef01250
Organism: Prescottella defluvii (Prokaryotes > Bacteria > Actinomycetota > Prescottella)
Genes are placed on KEGG's reference pathway by orthology. The organism may not use every step.
Only part of this genome's gene assignments is listed here.
Class: Pathway map

UDP-Galf biosynthesis, UDP-Glc => UDP-Galf (module M01004, complete in this genome)
Step 1: UDP-glucose <=> UDP-alpha-D-galactose (R00291, EC 5.1.3.2). Catalysed by UDP-glucose 4-epimerase: galE (P9209_01980), P9209_09410.
Step 2: UDP-alpha-D-galactose <=> UDP-alpha-D-galactofuranose (R00505, EC 5.4.99.9). Catalysed by UDP-galactopyranose mutase: glf (P9209_02265).

UDP-MurNAc biosynthesis, Fru-6P => UDP-MurNAc (module M00995, partly present)
Step 1: D-Fructose 6-phosphate => D-Glucosamine 6-phosphate. L-Glutamine + D-Fructose 6-phosphate <=> L-Glutamate + D-Glucosamine 6-phosphate (R00768, EC 2.6.1.16). Catalysed by glutamine---fructose-6-phosphate transaminase (isomerizing): glmS (P9209_10805).
Step 2: D-Glucosamine 6-phosphate => alpha-D-Glucosamine 1-phosphate. alpha-D-Glucosamine 1-phosphate <=> D-Glucosamine 6-phosphate (R02060, EC 5.4.2.10). Catalysed by phosphoglucosamine mutase: glmM (P9209_10780).
Step 3: alpha-D-Glucosamine 1-phosphate => N-Acetyl-alpha-D-glucosamine 1-phosphate. Reaction R05332.
Step 4: N-Acetyl-alpha-D-glucosamine 1-phosphate => UDP-N-acetyl-alpha-D-glucosamine. Reaction R00416.
Step 5: UDP-N-acetyl-alpha-D-glucosamine => UDP-N-acetyl-3-(1-carboxyvinyl)-D-glucosamine. Phosphoenolpyruvate + UDP-N-acetyl-alpha-D-glucosamine <=> UDP-N-acetyl-3-(1-carboxyvinyl)-D-glucosamine + Orthophosphate (R00660, EC 2.5.1.7). Catalysed by UDP-N-acetylglucosamine 1-carboxyvinyltransferase: murA (P9209_22840).
Step 6: UDP-N-acetyl-3-(1-carboxyvinyl)-D-glucosamine => UDP-N-acetylmuramate. UDP-N-acetylmuramate + NAD+ <=> UDP-N-acetyl-3-(1-carboxyvinyl)-D-glucosamine + NADH + H+ (R03191, EC 1.3.1.98). Catalysed by UDP-N-acetylmuramate dehydrogenase: P9209_09200. Alternatively: UDP-N-acetylmuramate + NADP+ <=> UDP-N-acetyl-3-(1-carboxyvinyl)-D-glucosamine + NADPH + H+ (R03192, EC 1.3.1.98). Catalysed by UDP-N-acetylmuramate dehydrogenase: P9209_09200.

UDP-Glc biosynthesis, Glc => UDP-Glc (module M00549, partly present)
Step 1: alpha-D-Glucose => alpha-D-Glucose 6-phosphate. ATP + alpha-D-Glucose <=> ADP + alpha-D-Glucose 6-phosphate (R01786, EC 2.7.1.2). Catalysed by glucokinase: P9209_07460, P9209_15230. Alternatively: Polyphosphate + alpha-D-Glucose <=> Polyphosphate + alpha-D-Glucose 6-phosphate (R02189, EC 2.7.1.63). Catalysed by polyphosphate glucokinase: P9209_21190.
Step 2: alpha-D-Glucose 6-phosphate => D-Glucose 1-phosphate. D-Glucose 1-phosphate <=> alpha-D-Glucose 6-phosphate (R00959, EC 5.4.2.2). Catalysed by phosphoglucomutase: pgm (P9209_12625).
Step 3: D-Glucose 1-phosphate => UDP-glucose. Reaction R00289.

dTDP-L-Rha biosynthesis, Glc-1P => dTDP-L-Rha (module M00793, partly present)
Step 1: D-Glucose 1-phosphate => dTDP-glucose. Reaction R02328.
Step 2: dTDP-glucose => dTDP-4-oxo-6-deoxy-D-glucose. dTDP-glucose <=> dTDP-4-oxo-6-deoxy-D-glucose + H2O (R06513, EC 4.2.1.46). Catalysed by dTDP-glucose 4,6-dehydratase: P9209_01995.
Step 3: dTDP-4-oxo-6-deoxy-D-glucose <=> dTDP-4-dehydro-beta-L-rhamnose (R06514, EC 5.1.3.13). Catalysed by dTDP-4-dehydrorhamnose 3,5-epimerase: rfbC (P9209_02010).
Step 4: dTDP-4-dehydro-beta-L-rhamnose => dTDP-L-rhamnose. dTDP-L-rhamnose + NADP+ <=> dTDP-4-dehydro-beta-L-rhamnose + NADPH + H+ (R02777, EC 1.1.1.133). Catalysed by dTDP-4-dehydrorhamnose reductase: rfbD (P9209_11830).

Further reactions
- Sedoheptulose 7-phosphate <=> D-glycero-beta-D-manno-Heptose 7-phosphate (R05645, EC 5.3.1.28). Catalysed by D-sedoheptulose 7-phosphate isomerase: P9209_06960.
- CDP-4-dehydro-6-deoxy-D-glucose => CDP-4-dehydro-3,6-dideoxy-D-glucose. CDP-4-dehydro-3,6-dideoxy-D-glucose + NAD+ + H2O <=> CDP-4-dehydro-6-deoxy-D-glucose + NADH + H+ (R03391, EC 1.17.1.1). Catalysed by CDP-4-dehydro-6-deoxyglucose reductase, E1: P9209_24225.
- CDP-4-dehydro-6-deoxy-D-glucose => CDP-4-dehydro-3,6-dideoxy-D-glucose. CDP-4-dehydro-3,6-dideoxy-D-glucose + NADP+ + H2O <=> CDP-4-dehydro-6-deoxy-D-glucose + NADPH + H+ (R03392, EC 1.17.1.1). Catalysed by CDP-4-dehydro-6-deoxyglucose reductase, E1: P9209_24225.
- UDP-N-acetyl-alpha-D-glucosamine => UDP-N-acetyl-2-amino-2-deoxy-D-glucuronate. UDP-N-acetyl-alpha-D-glucosamine + 2 NAD+ + H2O <=> UDP-N-acetyl-2-amino-2-deoxy-D-glucuronate + 2 NADH + 2 H+ (R00421, EC 1.1.1.136). Catalysed by UDP-N-acetyl-D-glucosamine dehydrogenase: P9209_20215.
- D-Mannose 1-phosphate => GDP-mannose. GTP + D-Mannose 1-phosphate <=> Diphosphate + GDP-mannose (R00885, EC 2.7.7.13). Catalysed by mannose-1-phosphate guanylyltransferase: P9209_11840.
- Sedoheptulose 7-phosphate <=> D-glycero-alpha-D-manno-Heptose 7-phosphate (R09769, EC 5.3.1.28). Catalysed by D-sedoheptulose 7-phosphate isomerase: P9209_06960.
- alpha-D-Galactose => alpha-D-Galactose 1-phosphate. ATP + alpha-D-Galactose <=> ADP + alpha-D-Galactose 1-phosphate (R01092, EC 2.7.1.6). Catalysed by galactokinase: galK (P9209_08315).
- UDP-L-arabinose <=> UDP-L-arabinofuranose (R09009, EC 5.4.99.9). Catalysed by UDP-galactopyranose mutase: glf.

Modules complete in this genome
- UDP-Galf biosynthesis, UDP-Glc => UDP-Galf (M01004)
